A KEGG organism pathway
Organism: Chloroflexus aurantiacus Y-400-fl (Prokaryotes > Bacteria > Chloroflexota > Chloroflexus)
The steps and any description are KEGG's general ones. This genome's genes are matched to them by orthology.

[Reaction sequence 1 (genes listed for only part of it)]
(1) L-Leucine <=> 4-Methyl-2-oxopentanoate. L-Leucine + 2-Oxoglutarate <=> 4-Methyl-2-oxopentanoate + L-Glutamate (R01090, EC 2.6.1.42). Catalysed by branched-chain amino acid aminotransferase: Chy400_0524, Chy400_1558.
(2) 4-Methyl-2-oxopentanoate + Enzyme N6-(lipoyl)lysine => [Dihydrolipoyllysine-residue (2-methylpropanoyl)transferase] S-(3-methylbutanoyl)dihydrolipoyllysine. 4-Methyl-2-oxopentanoate + Thiamin diphosphate <=> 3-Methyl-1-hydroxybutyl-ThPP + CO2 (R07601, EC 1.2.4.4). Catalysed by 2-oxoisovalerate dehydrogenase E1 component subunit alpha: Chy400_1834; 2-oxoisovalerate dehydrogenase E1 component subunit beta: Chy400_1833. Then: 3-Methyl-1-hydroxybutyl-ThPP + Enzyme N6-(lipoyl)lysine <=> [Dihydrolipoyllysine-residue (2-methylpropanoyl)transferase] S-(3-methylbutanoyl)dihydrolipoyllysine + Thiamin diphosphate (R07602, EC 1.2.4.4). Catalysed by 2-oxoisovalerate dehydrogenase E1 component subunit alpha: Chy400_1834; 2-oxoisovalerate dehydrogenase E1 component subunit beta: Chy400_1833.
(3) [Dihydrolipoyllysine-residue (2-methylpropanoyl)transferase] S-(3-methylbutanoyl)dihydrolipoyllysine => 3-Methylbutanoyl-CoA + Enzyme N6-(dihydrolipoyl)lysine. 3-Methylbutanoyl-CoA + Enzyme N6-(dihydrolipoyl)lysine <=> CoA + [Dihydrolipoyllysine-residue (2-methylpropanoyl)transferase] S-(3-methylbutanoyl)dihydrolipoyllysine (R04097, EC 2.3.1.168). Catalysed by 2-oxoisovalerate dehydrogenase E2 component (dihydrolipoyl transacylase): Chy400_1832.
(4) Enzyme N6-(dihydrolipoyl)lysine => Enzyme N6-(lipoyl)lysine. Enzyme N6-(dihydrolipoyl)lysine + NAD+ <=> Enzyme N6-(lipoyl)lysine + NADH + H+ (R07618, EC 1.8.1.4). Catalysed by dihydrolipoyl dehydrogenase: Chy400_3076.
(5) From the product of step 3: 3-Methylbutanoyl-CoA => 3-Methylcrotonyl-CoA. Reaction R04095. No gene is listed for this step.
(6) 3-Methylcrotonyl-CoA => 3-Methylglutaconyl-CoA. ATP + 3-Methylcrotonyl-CoA + HCO3- <=> ADP + Orthophosphate + 3-Methylglutaconyl-CoA (R04138, EC 6.4.1.4). Catalysed by 3-methylcrotonyl-CoA carboxylase alpha subunit: Chy400_3068.
(7) 3-Methylglutaconyl-CoA <=> (S)-3-Hydroxy-3-methylglutaryl-CoA. (S)-3-Hydroxy-3-methylglutaryl-CoA <=> 3-Methylglutaconyl-CoA + H2O (R02085, EC 4.2.1.18). Catalysed by methylglutaconyl-CoA hydratase: Chy400_1700.
(8) (S)-3-Hydroxy-3-methylglutaryl-CoA => Acetoacetate. (S)-3-Hydroxy-3-methylglutaryl-CoA <=> Acetyl-CoA + Acetoacetate (R01360, EC 4.1.3.4). Catalysed by hydroxymethylglutaryl-CoA lyase: Chy400_0397.

[Reaction sequence 2]
(1) Propanoyl-CoA => (S)-Methylmalonyl-CoA. ATP + Propanoyl-CoA + HCO3- <=> ADP + Orthophosphate + (S)-Methylmalonyl-CoA (R01859, EC 6.4.1.3). Catalysed by acetyl-CoA/propionyl-CoA/long-chain acyl-CoA carboxylase, biotin carboxylase, biotin carboxyl carrier protein: Chy400_1502.
(2) (S)-Methylmalonyl-CoA <=> (R)-Methylmalonyl-CoA. (R)-Methylmalonyl-CoA <=> (S)-Methylmalonyl-CoA (R02765, EC 5.1.99.1). Catalysed by methylmalonyl-CoA/ethylmalonyl-CoA epimerase: Chy400_3283.
(3) (R)-Methylmalonyl-CoA <=> Succinyl-CoA (R00833, EC 5.4.99.2). Catalysed by methylmalonyl-CoA mutase: Chy400_2705, Chy400_2706; methylmalonyl-CoA mutase, N-terminal domain: Chy400_1995; methylmalonyl-CoA mutase, C-terminal domain: Chy400_0048.

[Further reactions]
- 3-Methyl-2-oxobutanoic acid + Thiamin diphosphate => 2-Methyl-1-hydroxypropyl-ThPP. 3-Methyl-2-oxobutanoic acid + Thiamin diphosphate <=> 2-Methyl-1-hydroxypropyl-ThPP + CO2 (R07599, EC 1.2.4.4). Catalysed by 2-oxoisovalerate dehydrogenase E1 component subunit alpha: Chy400_1834; 2-oxoisovalerate dehydrogenase E1 component subunit beta: Chy400_1833.
- 2-Methyl-1-hydroxypropyl-ThPP + Enzyme N6-(lipoyl)lysine <=> [Dihydrolipoyllysine-residue (2-methylpropanoyl)transferase] S-(2-methylpropanoyl)dihydrolipoyllysine + Thiamin diphosphate (R07600, EC 1.2.4.4). Catalysed by 2-oxoisovalerate dehydrogenase E1 component subunit alpha: Chy400_1834; 2-oxoisovalerate dehydrogenase E1 component subunit beta: Chy400_1833.
- (S)-3-Methyl-2-oxopentanoic acid + Thiamin diphosphate => 2-Methyl-1-hydroxybutyl-ThPP. (S)-3-Methyl-2-oxopentanoic acid + Thiamin diphosphate <=> 2-Methyl-1-hydroxybutyl-ThPP + CO2 (R07603, EC 1.2.4.4). Catalysed by 2-oxoisovalerate dehydrogenase E1 component subunit alpha: Chy400_1834; 2-oxoisovalerate dehydrogenase E1 component subunit beta: Chy400_1833.
- Enzyme N6-(lipoyl)lysine + 2-Methyl-1-hydroxybutyl-ThPP => [Dihydrolipoyllysine-residue (2-methylpropanoyl)transferase] S-(2-methylbutanoyl)dihydrolipoyllysine + Thiamin diphosphate. 2-Methyl-1-hydroxybutyl-ThPP + Enzyme N6-(lipoyl)lysine <=> [Dihydrolipoyllysine-residue (2-methylpropanoyl)transferase] S-(2-methylbutanoyl)dihydrolipoyllysine + Thiamin diphosphate (R07604, EC 1.2.4.4). Catalysed by 2-oxoisovalerate dehydrogenase E1 component subunit alpha: Chy400_1834; 2-oxoisovalerate dehydrogenase E1 component subunit beta: Chy400_1833.
- [Dihydrolipoyllysine-residue (2-methylpropanoyl)transferase] S-(2-methylbutanoyl)dihydrolipoyllysine => (S)-2-Methylbutanoyl-CoA + Enzyme N6-(dihydrolipoyl)lysine. (S)-2-Methylbutanoyl-CoA + Enzyme N6-(dihydrolipoyl)lysine <=> CoA + [Dihydrolipoyllysine-residue (2-methylpropanoyl)transferase] S-(2-methylbutanoyl)dihydrolipoyllysine (R03174, EC 2.3.1.168). Catalysed by 2-oxoisovalerate dehydrogenase E2 component (dihydrolipoyl transacylase): Chy400_1832.
- (S)-2-Methylbutanoyl-CoA => 2-Methylbut-2-enoyl-CoA. (S)-2-Methylbutanoyl-CoA + Acceptor <=> 2-Methylbut-2-enoyl-CoA + Reduced acceptor (R03172, EC 1.3.8.1). Catalysed by butyryl-CoA dehydrogenase: Chy400_3415.
- 2-Methylbut-2-enoyl-CoA => (2S,3S)-3-Hydroxy-2-methylbutanoyl-CoA. (2S,3S)-3-Hydroxy-2-methylbutanoyl-CoA <=> 2-Methylbut-2-enoyl-CoA + H2O (R04204, EC 4.2.1.17). Catalysed by enoyl-CoA hydratase: Chy400_0108.
- 2-Methylacetoacetyl-CoA => Propanoyl-CoA + Acetyl-CoA. Propanoyl-CoA + Acetyl-CoA <=> CoA + 2-Methylacetoacetyl-CoA (R00927, EC 2.3.1.16). Catalysed by acetyl-CoA acyltransferase: Chy400_3476.
- Acetyl-CoA <=> Acetoacetyl-CoA. 2 Acetyl-CoA <=> CoA + Acetoacetyl-CoA (R00238, EC 2.3.1.16, 2.3.1.9). Catalysed by acetyl-CoA C-acetyltransferase: Chy400_0249, Chy400_1584, Chy400_1673; acetyl-CoA acyltransferase: Chy400_3476.
- Acetyl-CoA + Acetoacetyl-CoA => (S)-3-Hydroxy-3-methylglutaryl-CoA. (S)-3-Hydroxy-3-methylglutaryl-CoA + CoA <=> Acetyl-CoA + H2O + Acetoacetyl-CoA (R01978, EC 2.3.3.10). Catalysed by hydroxymethylglutaryl-CoA synthase: Chy400_0250.
- [Dihydrolipoyllysine-residue (2-methylpropanoyl)transferase] S-(2-methylpropanoyl)dihydrolipoyllysine => 2-Methylpropanoyl-CoA + Enzyme N6-(dihydrolipoyl)lysine. 2-Methylpropanoyl-CoA + Enzyme N6-(dihydrolipoyl)lysine <=> CoA + [Dihydrolipoyllysine-residue (2-methylpropanoyl)transferase] S-(2-methylpropanoyl)dihydrolipoyllysine (R02662, EC 2.3.1.168). Catalysed by 2-oxoisovalerate dehydrogenase E2 component (dihydrolipoyl transacylase): Chy400_1832.
- 2-Methylpropanoyl-CoA => 2-Methylprop-2-enoyl-CoA. 2-Methylpropanoyl-CoA + Acceptor <=> 2-Methylprop-2-enoyl-CoA + Reduced acceptor (R02661, EC 1.3.8.1). Catalysed by butyryl-CoA dehydrogenase: Chy400_3415.
- 2-Methylprop-2-enoyl-CoA => (S)-3-Hydroxyisobutyryl-CoA. 2-Methylprop-2-enoyl-CoA + H2O <=> (S)-3-Hydroxyisobutyryl-CoA (R04224, EC 4.2.1.17). Catalysed by enoyl-CoA hydratase: Chy400_0108.
- 3-Methylcrotonyl-CoA <=> 3-Hydroxyisovaleryl-CoA. 3-Hydroxyisovaleryl-CoA <=> 3-Methylcrotonyl-CoA + H2O (R04137, EC 4.2.1.17). Catalysed by enoyl-CoA hydratase: Chy400_0108.
- Acetoacetate => Acetoacetyl-CoA. ATP + Acetoacetate + CoA <=> AMP + Diphosphate + Acetoacetyl-CoA (R01357, EC 6.2.1.16). Catalysed by acetoacetyl-CoA synthetase: Chy400_3658.
- L-Valine <=> 3-Methyl-2-oxobutanoic acid. L-Valine + 2-Oxoglutarate <=> 3-Methyl-2-oxobutanoic acid + L-Glutamate (R01214, EC 2.6.1.42). Catalysed by branched-chain amino acid aminotransferase: Chy400_0524, Chy400_1558.
- L-Isoleucine <=> (S)-3-Methyl-2-oxopentanoic acid. L-Isoleucine + 2-Oxoglutarate <=> (S)-3-Methyl-2-oxopentanoic acid + L-Glutamate (R02199, EC 2.6.1.42). Catalysed by branched-chain amino acid aminotransferase: Chy400_0524, Chy400_1558.
- L-3-Aminoisobutanoate <=> (S)-Methylmalonate semialdehyde. L-3-Aminoisobutanoate + 2-Oxoglutarate <=> (S)-Methylmalonate semialdehyde + L-Glutamate (R04188, EC 2.6.1.22). Catalysed by 4-aminobutyrate aminotransferase / (S)-3-amino-2-methylpropionate transaminase / 5-aminovalerate transaminase: Chy400_3624.

The pathway described above: Valine, leucine and isoleucine degradation - Chloroflexus aurantiacus Y-400-fl
KEGG pathway chl00280
Class: Metabolism > Amino acid metabolism
